# Caprolactam degradation - Brucella sp. JSBI001
KEGG pathway bruc00930
Organism: Brucella sp. JSBI001 (Prokaryotes > Bacteria > Alphaproteobacteria > Brucella)
Genes are placed on KEGG's reference pathway by orthology. The organism may not use every step.
Only part of this genome's gene assignments is listed here.
Class: Metabolism > Xenobiotics biodegradation and metabolism

Reactions
5-Carboxy-2-pentenoyl-CoA => (3S)-3-Hydroxyadipyl-CoA. 5-Carboxy-2-pentenoyl-CoA + H2O <=> (3S)-3-Hydroxyadipyl-CoA (R06942, EC 4.2.1.17). Catalysed by enoyl-CoA hydratase: LJ361_22970.
